Folate biosynthesis in an organism or community that the file does not name
Subsystem of gapfilled_cpd00149_c0 (C-CoMP-STC/GEM-mit1002), a genome-scale metabolic model of an organism or community that the file does not name. It holds 17 reactions and 18 genes.
The model file names no subsystems; reactions are grouped by the subsystem or pathway that their identifiers have in BiGG, VMH, KEGG or MetaCyc, so a group may be only a fragment of its pathway.

1. 5,6,7,8-tetrahydrobiopterin:NAD+ oxidoreductase, EC 1.5.1.34, 1.6.99.7
   NADH + H+ + Dihydrobiopterin ⇌ NAD + Tetrahydrobiopterin  (cytosol)
   Genes: 826

2. 5,6,7,8-tetrahydrobiopterin:NADP+ oxidoreductase, EC 1.5.1.34
   NADPH + H+ + Dihydrobiopterin ⇌ NADP + Tetrahydrobiopterin  (cytosol)
   Genes: 826

3. chorismate:L-glutamine aminotransferase, EC 2.6.1.85
   L-Glutamine + Chorismate ⇌ L-Glutamate + ADC  (cytosol)
   Genes: 1929 or 423

4. 7,8-dihydropteroate:L-glutamate ligase (ADP-forming), EC 6.3.2.12, 6.3.2.17
   ATP + L-Glutamate + Dihydropteroate → ADP + Phosphate + H+ + Dihydrofolate  (cytosol)
   Genes: 2442 and 2442

5. Tetrahydrofolate:L-glutamate gamma-ligase (ADP-forming), EC 6.3.2.17
   ATP + L-Glutamate + Tetrahydrofolate → ADP + Phosphate + H+ + THF-L-glutamate  (cytosol)
   Genes: 2442

6. 4-amino-4-deoxychorismate pyruvate-lyase, EC 4.1.3.38
   ADC → Pyruvate + H+ + ABEE  (cytosol)
   Genes: 1667

7. 2-amino-4-hydroxy-6-hydroxymethyl-7,8-dihydropteridine-diphosphate:4-aminobenzoate 2-amino-4-hydroxydihydropteridine-6-methenyltransferase, EC 2.5.1.15
   ABEE + 2-Amino-4-hydroxy-6-hydroxymethyl-7-8-dihydropteridinediphosphate → PPi + H+ + Dihydropteroate  (cytosol)
   Genes: 3572 or 721 or 1789

8. 2-amino-4-hydroxy-6-hydroxymethyl-7,8-dihydropteridine:4-aminobenzoate 2-amino-4-hydroxydihydropteridine-6-methenyltransferase, EC 2.5.1.15
   ABEE + 6-hydroxymethyl dihydropterin ⇌ H2O + Dihydropteroate  (cytosol)
   Genes: 3572 or 721 or 1789

9. GTP 8,9-hydrolase, EC 3.5.4.16
   H2O + GTP → Formamidopyrimidine nucleoside triphosphate  (cytosol)
   Genes: 3740 or 3636

10. formamidopyrimidine nucleoside triphosphate amidohydrolase, EC 3.5.4.16
   H2O + Formamidopyrimidine nucleoside triphosphate ⇌ Formate + H+ + 2,5-Diaminopyrimidine nucleoside triphosphate  (cytosol)
   Genes: 3740 or 3636

11. 2,5-Diaminopyrimidine nucleoside triphosphate mutase, EC 3.5.4.16
   2,5-Diaminopyrimidine nucleoside triphosphate ⇌ 2,5-Diamino-6-(5'-triphosphoryl-3',4'-trihydroxy-2'-oxopentyl)- amino-4-oxopyrimidine  (cytosol)
   Genes: 3740 or 3636

12. 2-Amino-4-hydroxy-6-(erythro-1,2,3-trihydroxypropyl) dihydropteridine triphosphate hydrolase, EC 3.5.4.16
   2,5-Diamino-6-(5'-triphosphoryl-3',4'-trihydroxy-2'-oxopentyl)- amino-4-oxopyrimidine → H2O + 7,8-Dihydroneopterin 3'-triphosphate  (cytosol)
   Genes: 3740 or 1893 or 3636

13. Dihydroneopterin triphosphate pyrophosphatase, EC 3.6.1.-, 3.6.1.67
   H2O + 7,8-Dihydroneopterin 3'-triphosphate → PPi + 2 H+ + Dihydroneopterin phosphate  (cytosol)
   Genes: 1290

14. 2-Amino-4-hydroxy-6-(erythro-1,2,3-trihydroxypropyl) dihydropteridine triphosphate phosphohydrolase (alkaline optimum), EC 3.1.3.1
   3 H2O + 7,8-Dihydroneopterin 3'-triphosphate → 3 Phosphate + 3 H+ + Dihydroneopterin  (cytosol)
   Genes: 2338 or 2948 or 2731 or 3489

15. 2-amino-4-hydroxy-6-(D-erythro-1,2,3-trihydroxypropyl)-7,8-dihydropteridine glycolaldehyde-lyase, EC 4.1.2.25
   Dihydroneopterin ⇌ Glycolaldehyde + 6-hydroxymethyl dihydropterin  (cytosol)
   Genes: 720

16. ATP:2-amino-4-hydroxy-6-hydroxymethyl-7,8-dihydropteridine 6'-pyrophosphotransferase, EC 2.7.6.3
   ATP + 6-hydroxymethyl dihydropterin → AMP + H+ + 2-Amino-4-hydroxy-6-hydroxymethyl-7-8-dihydropteridinediphosphate  (cytosol)
   Genes: 3572 or 721

17. 7-aminomethyl-7-carbaguanine:NADP+ oxidoreductase, EC 1.7.1.13
   2 NADP + Base Q ⇌ 2 NADPH + 3 H+ + 7-Cyano-7-deazaguanine  (cytosol)
   Genes: 963

Genes: 3572, 721, 1789, 720, 1290, 3740, 1893, 3636, 2338, 2948, 2731, 3489, 826, 1667, 1929, 423, 2442, 963